One subsystem of SRR9274838.asm1 (Gibbons-Lab/2021_microbiome_course_data), a genome-scale metabolic model of an organism or community that the file does not name: 12 reactions and 10 genes.
The model file names no subsystems; reactions are grouped by the subsystem or pathway that their identifiers have in BiGG, VMH, KEGG or MetaCyc, so a group may be only a fragment of its pathway.

1. Agmatine deaminase, EC 3.5.3.12
   Agmatine + H2O → N-Carbamoylputrescine + Ammonium  (cytosol)
   Genes: k141_98_6

2. N-carbamoylputrescine amidohydrolase
   N-Carbamoylputrescine + 2 H2O + H+ → Bicarbonate + Ammonium + Putrescine  (cytosol)
   Genes: k141_98_7

3. Allantoinase, EC 3.5.2.5
   Allantoin + H2O → Allantoate + H+  (cytosol)
   Genes: k141_273_45

4. Glycine cleavage system, cytosol, EC 1.4.4.2, 1.8.1.4, 2.1.2.10
   CO2 + 5,10-Methylenetetrahydrofolate + Nicotinamide adenine dinucleotide - reduced + Ammonium → Glycine + Nicotinamide adenine dinucleotide + 5,6,7,8-Tetrahydrofolate  (cytosol)
   Genes: k141_227_58

5. NADH:flavorubredoxin oxidoreductase, EC 1.7.1.14
   H+ + Nicotinamide adenine dinucleotide - reduced + 2 Nitric oxide → H2O + Nitrous oxide + Nicotinamide adenine dinucleotide  (cytosol)
   Genes: k141_150_310 or (k141_134_164 and k141_150_310) or (k141_150_310 and k141_9_3)

6. Nitrous oxide reductase (nadh), EC 1.7.99.6
   H+ + Nitrous oxide + Nicotinamide adenine dinucleotide - reduced → H2O + Nitrogen + Nicotinamide adenine dinucleotide  (cytosol)
   Genes: k141_104_28

7. Nitrite Reductase (NADPH), EC 1.7.1.4
   5 H+ + 3 Nicotinamide adenine dinucleotide phosphate - reduced + Nitrite → 2 H2O + 3 Nicotinamide adenine dinucleotide phosphate + Ammonium  (cytosol)
   Genes: k141_134_164

8. Nitrite reductase (NADH)
   4 H+ + 3 Nicotinamide adenine dinucleotide - reduced + Nitrite → H2O + 3 Nicotinamide adenine dinucleotide + Ammonium hydroxide  (cytosol)
   Genes: k141_134_164

9. Nitrite reductase (NADPH), EC 1.7.1.4
   4 H+ + 3 Nicotinamide adenine dinucleotide phosphate - reduced + Nitrite → H2O + 3 Nicotinamide adenine dinucleotide phosphate + Ammonium hydroxide  (cytosol)
   Genes: k141_134_164

10. Ureidoglycolate hydrolase, EC 3.5.1.116, 3.5.3.19
   H2O + 2 H+ + (-)-Ureidoglycolate → CO2 + Glyoxylate + 2 Ammonium  (cytosol)

11. Glutamate dehydrogenase (NAD), EC 1.4.1.2, 1.4.1.3, 1.4.1.4
   L-Glutamate + H2O + Nicotinamide adenine dinucleotide ⇌ 2-Oxoglutarate + 2 H+ + Nicotinamide adenine dinucleotide - reduced + Ammonia  (cytosol)
   Genes: k141_239_18

12. L-glutamate ferredoxin oxidoreductase, EC 1.4.7.1
   2-Oxoglutarate + 2 Reduced ferredoxin + L-Glutamine + 2 H+ → 2 Oxidized ferredoxin + 2 L-Glutamate  (cytosol)
   Genes: k141_202_171

Genes: k141_98_6, k141_273_45, k141_98_7, k141_239_18, k141_202_171, k141_227_58, k141_104_28, k141_150_310, k141_134_164, k141_9_3

Subsystem: Nitrogen metabolism